Oxidative Phosphorylation in an organism or community that the file does not name
Subsystem of MegaModel for ASV01464;seqs=6653;samples=108 from 1 members (ModelSEED/MicrobiomeNotebooks), a genome-scale metabolic model of an organism or community that the file does not name. It holds 13 reactions and 27 genes.
The model file names no subsystems; reactions are grouped by the subsystem or pathway that their identifiers have in BiGG, VMH, KEGG or MetaCyc, so a group may be only a fragment of its pathway.

1. crotonobetainyl-CoA: carnitine CoA transferase, EC 2.8.3.21
   L-Carnitine + crotonobetainyl-CoA ⇌ L-Carnitinyl-CoA + crotonobetaine  (cytosol)
   Genes: SFHG_RS08780

2. cytochrome oxidase bd (ubiquinol-8: 2 protons), EC 1.10.3.14
   Ubiquinol-8 [cytosol] + 2 H+ [cytosol] + 0.5 O2 [cytosol] → Ubiquinone-8 [cytosol] + H2O [cytosol] + 2 H+ [extracellular space]
   Genes: SFHG_RS01210 and SFHG_RS01215

3. Dimethyl sulfoxide reductase (Demethylmenaquinol 8), EC 1.8.5.3
   2-Demethylmenaquinol 8 + Dimethyl sulfoxide → 2-Demethylmenaquinone 8 + Dimethyl sulfide + H2O  (cytosol)
   Genes: (SFHG_RS09250 or SFHG_RS00505 or SFHG_RS09625) and (SFHG_RS09620 or SFHG_RS04550) and (SFHG_RS10280 or SFHG_RS01550 or SFHG_RS06905 or SFHG_RS09605 or SFHG_RS01030 or SFHG_RS09255 or SFHG_RS01530)

4. formate dehydrogenase (quinone-8: 2 protons), EC 1.1.5.6
   Formate [cytosol] + 3 H+ [cytosol] + Ubiquinone-8 [cytosol] → CO2 [cytosol] + 2 H+ [extracellular space] + Ubiquinol-8 [cytosol]
   Genes: unknown genes and (SFHG_RS04560 or SFHG_RS07030 or SFHG_RS04555) and SFHG_RS07035 and unknown gene

5. hydrogenase (ubiquinone-8: 2 protons), EC 1.12.99.6
   Hydrogen [cytosol] + 2 H+ [cytosol] + Ubiquinone-8 [cytosol] → 2 H+ [extracellular space] + Ubiquinol-8 [cytosol]
   Genes: unknown genes and SFHG_RS01215

6. L-Lactate dehydrogenase (ubiquinone), EC 1.1.2.3
   L-lactate + Ubiquinone-8 → Pyruvate + Ubiquinol-8  (cytosol)
   Genes: SFHG_RS00250

7. Nitrate reductase (Ubiquinol-8), EC 1.7.99.4
   Nitrate [cytosol] + 2 H+ [cytosol] + Ubiquinol-8 [cytosol] → H2O [cytosol] + 2 H+ [extracellular space] + Nitrite [cytosol] + Ubiquinone-8 [cytosol]
   Genes: SFHG_RS07530 and unknown genes

8. Trimethylamine N-oxide reductase (demethylmenaquinol 8), EC 1.6.6.9
   2-Demethylmenaquinol 8 + H+ + Trimethylamine N-oxide → 2-Demethylmenaquinone 8 + H2O + trimethylamine  (cytosol)
   Genes: (SFHG_RS09250 or SFHG_RS00505 or SFHG_RS09625) and (SFHG_RS09620 or SFHG_RS04550) and (SFHG_RS10280 or SFHG_RS01550 or SFHG_RS06905 or SFHG_RS01530 or SFHG_RS09255 or SFHG_RS09605 or SFHG_RS01030)

9. Dimethyl sulfoxide reductase (Menaquinol 8), EC 1.8.5.3
   Dimethyl sulfoxide + Menaquinol 8 → Dimethyl sulfide + H2O + Menaquinone 8  (cytosol)
   Genes: (SFHG_RS01530 or SFHG_RS09255 or SFHG_RS09605 or SFHG_RS01030 or SFHG_RS01550 or SFHG_RS10280 or SFHG_RS06905) and (SFHG_RS00505 or SFHG_RS09625 or SFHG_RS09250) and (SFHG_RS04550 or SFHG_RS09620)

10. L-Lactate dehydrogenase (menaquinone), EC 1.1.2.3
   L-lactate + Menaquinone 8 → Menaquinol 8 + Pyruvate  (cytosol)
   Genes: SFHG_RS00250

11. Trimethylamine N-oxide reductase (menaquinol 8), EC 1.6.6.9
   Trimethylamine N-oxide + H+ + Menaquinol 8 → trimethylamine + H2O + Menaquinone 8  (cytosol)
   Genes: (SFHG_RS09250 or SFHG_RS00505 or SFHG_RS09625) and (SFHG_RS04550 or SFHG_RS09620) and (SFHG_RS06905 or SFHG_RS10280 or SFHG_RS01550 or SFHG_RS09255 or SFHG_RS01530 or SFHG_RS09605 or SFHG_RS01030)

12. fumarate reductase, EC 1.3.99.1
   Fumarate + Ubiquinol-8 → Ubiquinone-8 + Succinate  (cytosol)

13. succinate dehydrogenase (irreversible), EC 1.3.5.2
   Ubiquinone-8 + Succinate → Fumarate + Ubiquinol-8  (cytosol)
   Genes: unknown genes and (SFHG_RS07715 or SFHG_RS04950 or SFHG_RS06395 or SFHG_RS07340 or SFHG_RS06855 or SFHG_RS01365) and unknown gene